Porphyrin and chlorophyll metabolism in Halothiobacillus neapolitanus c2
Subsystem of KBase model GCF_000024765.1, a genome-scale metabolic model of Halothiobacillus neapolitanus c2. It holds 22 reactions and 15 genes.
The model file names no subsystems; reactions are grouped by the subsystem or pathway that their identifiers have in BiGG, VMH, KEGG or MetaCyc, so a group may be only a fragment of its pathway.

reaction | equation | compartment | EC | gene rule | PMID
rxn03384_c0: Uroporphyrinogen I carboxy-lyase | 4 H+ + UroporphyrinogenI ⇌ 4 CO2 + CoproporphyrinogenI | cytosol | 4.1.1.37 | HNEAP_RS09620 | -
rxn00029_c0: 5-aminolevulinate hydro-lyase (adding 5-aminolevulinate and cyclizing; porphobilinogen-forming) | 2 5-Aminolevulinate → 2 H2O + H+ + Porphobilinogen | cytosol | 4.2.1.24 | HNEAP_RS05905 | -
rxn00060_c0: porphobilinogen:(4-[2-carboxyethyl]-3-[carboxymethyl]pyrrol-2-yl)methyltransferase (hydrolysing) | H2O + 4 Porphobilinogen → 4 NH3 + Hydroxymethylbilane | cytosol | 2.5.1.61, 4.3.1.8 | HNEAP_RS10775 | -
rxn02264_c0: Hydroxymethylbilane hydro-lyase(cyclizing) | Hydroxymethylbilane ⇌ H2O + UroporphyrinogenIII | cytosol | 4.2.1.75 | HNEAP_RS05570 and HNEAP_RS10780 | -
rxn02288_c0: Uroporphyrinogen-III carboxy-lyase | 4 H+ + UroporphyrinogenIII ⇌ 4 CO2 + CoproporphyrinogenIII | cytosol | 4.1.1.37 | HNEAP_RS09620 | -
rxn04704_c0: coproporphyrinogen-III:S-adenosyl-L-methionine oxidoreductase(decarboxylating) | 2 S-Adenosyl-L-methionine + CoproporphyrinogenIII ⇌ 2 CO2 + 2 L-Methionine + ProtoporphyrinogenIX + 2 5'-Deoxyadenosine | cytosol | 1.3.98.3, 1.3.99.22 | HNEAP_RS04440 | -
rxn02303_c0: Coproporphyrinogen:oxygen oxidoreductase(decarboxylating) | O2 + 2 H+ + CoproporphyrinogenIII ⇌ 2 H2O + 2 CO2 + ProtoporphyrinogenIX | cytosol | 1.3.3.3 | HNEAP_RS10405 | -
rxn02304_c0: Protoporphyrinogen-IX:oxygen oxidoreductase | 3 O2 + 2 ProtoporphyrinogenIX ⇌ 6 H2O + 2 Protoporphyrin | cytosol | 1.3.3.4 | HNEAP_RS02995 | -
rxn00224_c0: protoheme ferro-lyase (protoporphyrin-forming) | Protoporphyrin + Fe2+ ⇌ Heme + 2 H+ | cytosol | 4.99.1.1 | HNEAP_RS00220 | -
rxn08707_c0: protoheme IX farnesyltransferase | H2O + Heme + Farnesyldiphosphate ⇌ PPi + H+ + hemeO | cytosol | 2.5.1.- | HNEAP_RS11970 | -
rxn01629_c0: (S)-4-Amino-5-oxopentanoate 4,5-aminomutase | 5-Aminolevulinate ⇌ L-Glutamate1-semialdehyde | cytosol | 5.4.3.8 | HNEAP_RS06225 | -
rxn06591_c0: L-glutamate-semialdehyde: NADP+ oxidoreductase(L-glutamyl-tRNA(Glu)-forming) | NADPH + H+ + L-Glutamyl-tRNA-Glu ⇌ NADP + L-Glutamate1-semialdehyde + tRNA-Glu | cytosol | 1.2.1.70 | HNEAP_RS05245 | -
rxn06937_c0: L-Glutamate:tRNA(Glu) ligase (AMP-forming) | ATP + L-Glutamate + tRNA-Glu → PPi + AMP + H+ + L-Glutamyl-tRNA-Glu | cytosol | 6.1.1.17, 6.1.1.24 | HNEAP_RS03455 | -
rxn00056_c0: Fe(II):oxygen oxidoreductase | O2 + 4 H+ + 4 Fe2+ ⇌ 2 H2O + 4 fe3 | cytosol | 1.16.3.1 | HNEAP_RS06130 | -
rxn02897_c0: Nicotinate-nucleotide:dimethylbenzimidazole phospho-D-ribosyltransferase | Nicotinate ribonucleotide + Dimethylbenzimidazole → H+ + Niacin + alpha-Ribazole 5'-phosphate | cytosol | 2.4.2.21 | - | -
rxn03150_c0: alpha-ribazole 5-phosphate phosphatase | H2O + alpha-Ribazole 5'-phosphate → Phosphate + alpha-Ribazole | cytosol | 3.1.3.73 | HNEAP_RS08455 | -
rxn03538_c0: Adenosylcobalamin 5'-phosphate synthase | alpha-Ribazole + Adenosylcobinamide-GDP → H+ + GMP + Calomide | cytosol | 2.7.8.26 | - | -
rxn02774_c0: S-Adenosyl-L-methionine:uroporphyrin-III C-methyltransferase | NAD + Precorrin 2 → NADH + 2 H+ + Sirohydrochlorin | cytosol | 1.3.1.76 | - | -
rxn02056_c0: S-Adenosyl-L-methionine:uroporphyrin-III C-methyltransferase | Sirohydrochlorin + Fe2+ → 2 H+ + Siroheme | cytosol | 4.99.1.4 | - | -
rxn05029_c0: ATP:cobinamide Cobeta-adenosyltransferase | ATP + H+ + Cobinamide → Triphosphate + Adenosyl cobinamide | cytosol | 2.5.1.17 | - | -
rxn04413_c0: rxn04413 | GTP + Adenosyl cobinamide → GDP + H+ + Adenosyl cobinamide phosphate | cytosol | 2.7.1.156 | - | -
rxn03537_c0: Adenosyl cobinamide phosphate guanyltransferase | GTP + Adenosyl cobinamide phosphate → PPi + H+ + Adenosylcobinamide-GDP | cytosol | 2.7.7.62 | - | -